E3R09 (sirno/niche_expansion_data): Nitrogen metabolism
Organism: an organism or community that the file does not name
4 reactions and 5 genes.
The model file names no subsystems; reactions are grouped by the subsystem or pathway that their identifiers have in BiGG, VMH, KEGG or MetaCyc, so a group may be only a fragment of its pathway.

1. Allantoinase (ALLTN), EC 3.5.2.5
   Allantoin + H2O -> Allantoate + H+  (cytosol)
   Genes: SEED_fig_6666666_289261_peg_438 or SEED_fig_6666666_289261_peg_585

2. GLYCL 2 (GLYCL_2), EC 2.1.2.10
   CO2 + 5,10-Methylenetetrahydrofolate + Nicotinamide adenine dinucleotide - reduced + Ammonium -> Glycine + Nicotinamide adenine dinucleotide + 5,6,7,8-Tetrahydrofolate  (cytosol)
   Genes: SEED_fig_6666666_289261_peg_2930

3. Carboxylic acid dissociation (H2CO3D)
   CO2 + H2O <-> Carbonic acid  (cytosol)
   Genes: SEED_fig_6666666_289261_peg_3167

4. Ureidoglycolate hydrolase (UGLYCH), EC 3.5.3.19
   2 H+ + H2O + (-)-Ureidoglycolate -> CO2 + Glyoxylate + 2 Ammonium  (cytosol)
   Genes: SEED_fig_6666666_289261_peg_441

Genes: SEED_fig_6666666_289261_peg_438, SEED_fig_6666666_289261_peg_585, SEED_fig_6666666_289261_peg_2930, SEED_fig_6666666_289261_peg_3167, SEED_fig_6666666_289261_peg_441